Organism: Homo sapiens
Category: Metabolite Pathway / Metabolic

Summary:
A triglyceride (TG, triacylglycerol, TAG, or triacylglyceride) is an ester derived from glycerol and three fatty acids. Triglycerides are the main constituents of body fat in humans and other animals, as well as vegetable fat. They are also present in the blood to enable the bidirectional transference of adipose fat and blood glucose from the liver, and are a major component of human skin oils. (Wikipedia) De novo biosynthesis of triglycerides is also known as the phosphatidic acid pathway, and it is mainly associated with the liver and adipose tissue. All membrane-localized enzymes are coloured dark green in the image. First, dihydroxyacetone phosphate (or glycerone phosphate) from glycolysis is used by the cytosolic enzyme glycerol-3-phosphate dehydrogenase [NAD(+)] to synthesize sn-glycerol 3-phosphate. Second, the mitochondrial outer membrane enzyme glycerol-3-phosphate acyltransferase esterifies an acyl-group to the sn-1 position of sn-glycerol 3-phosphate to form 1-acyl-sn-glycerol 3-phosphate (lysophosphatidic acid or LPA). The next three steps are localized to the endoplasmic reticulum membrane. The enzyme 1-acyl-sn-glycerol-3-phosphate acyltransferase converts LPA into phosphatidic acid (1,2-diacyl-sn-glycerol 3-phosphate) by esterifying an acyl-group to the sn-2 position of the glycerol backbone. Next, magnesium-dependent phosphatidate phosphatase catalyzes the conversion of phosphatidic acid into diacylglycerol. Last, the enzyme diacylglycerol O-acyltransferase synthesizes triacylglycerol from diacylglycerol and a fatty acyl-CoA.

Steps:
1. NADH + Dihydroxyacetone phosphate + Hydrogen Ion => NAD + Glycerol 3-phosphate; catalysed by Glycerol-3-phosphate dehydrogenase [NAD(+)], cytoplasmic (GPD1)
2. Eicosanoyl-CoA + Glycerol 3-phosphate => Coenzyme A + LPA(20:0/0:0); catalysed by Glycerol-3-phosphate acyltransferase 1, mitochondrial (GPAM)
3. LPA(20:0/0:0) + Heptadecanoyl-CoA => Coenzyme A + PA(20:0/17:0); catalysed by 1-acyl-sn-glycerol-3-phosphate acyltransferase alpha (AGPAT1)
4. PA(20:0/17:0) + Water => DG(20:0/17:0/0:0) + Phosphate; catalysed by Phosphatidate phosphatase LPIN1 (LPIN1)
5. DG(20:0/17:0/0:0) + Tridecanoyl-CoA => Coenzyme A + TG(20:0/17:0/13:0); catalysed by Diacylglycerol O-acyltransferase 1 (DGAT1)

Linked pathways:
Glycolysis via Dihydroxyacetone phosphate

Proteins:
Glycerol-3-phosphate acyltransferase 1, mitochondrial (GPAM, Q9HCL2); Glycerol-3-phosphate dehydrogenase [NAD(+)], cytoplasmic (GPD1, P21695); 1-acyl-sn-glycerol-3-phosphate acyltransferase alpha (AGPAT1, Q99943); Diacylglycerol O-acyltransferase 1 (DGAT1, O75907); Phosphatidate phosphatase LPIN1 (LPIN1, Q14693)

Metabolites:
Coenzyme A; DG(20:0/17:0/0:0); Dihydroxyacetone phosphate; Eicosanoyl-CoA; Glycerol 3-phosphate; Heptadecanoyl-CoA; Hydrogen Ion; LPA(20:0/0:0); NAD; NADH; PA(20:0/17:0); Phosphate; TG(20:0/17:0/13:0); Tridecanoyl-CoA; Water

References:
PMID 18238778, PMID 21873652, PMID 16214399, PMID 8944226, PMID 24549054, PMID 7772607, PMID 14702039, PMID 17974005

Pathway: De Novo Triacylglycerol Biosynthesis TG(20:0/17:0/13:0) (SMP0026198, PW027073)